One subsystem of bin_004 (David-Lee86/min-com-choc), a genome-scale metabolic model of an organism or community that the file does not name: 7 reactions and 3 genes.

1. L-ribulose-5-phosphate 4-epimerase
   L-ribulose 5-phosphate ⇌ D-xylulose 5-phosphate  (cytosol)
   Genes: bin_004_contig1_338830_339528_+

2. L-ribulose-5-phosphate 3-epimerase
   L-xylulose 5-phosphate → L-ribulose 5-phosphate  (cytosol)
   Genes: bin_004_contig1_337941_338762_+

3. 3-dehydro-L-gulonate-6-phosphate carboxy-lyase
   H+ + 3-dehydro-L-gulonate 6-phosphate → L-xylulose 5-phosphate + CO2  (cytosol)
   Genes: bin_004_contig1_337297_337944_+

4. L-Ascorbate:hydrogen-peroxide oxidoreductase
   2 L-ascorbate + hydrogen peroxide → L-ascorbate + dehydroascorbate + 2 H2O  (cytosol)

5. L-Dehydroascorbate lactonohydrolase
   dehydroascorbate + H2O → 2,3-didehydro-L-gulonate  (cytosol)

6. 3-Dehydro-L-gulonate:NAD+ 2-oxidoreductase
   H+ + 2,3-didehydro-L-gulonate + NADH → 3-dehydro-L-gulonate + NAD+  (cytosol)

7. ATP:3-dehydro-L-gulonate 6-phosphotransferase
   3-dehydro-L-gulonate + ATP → H+ + 3-dehydro-L-gulonate 6-phosphate + ADP  (cytosol)

Subsystem: L-ascorbate degradation II (bacterial, aerobic)